Organism: Mus musculus
Category: Metabolic

Summary:
A triglyceride (TG, triacylglycerol, TAG, or triacylglyceride) is an ester derived from glycerol and three fatty acids. Triglycerides are the main constituents of body fat in humans and other animals, as well as vegetable fat. They are also present in the blood to enable the bidirectional transference of adipose fat and blood glucose from the liver, and are a major component of human skin oils (Wikipedia). De novo biosynthesis of triglycerides is also known as the phosphatidic acid pathway, and it is mainly associated with the liver and adipose tissue. All membrane-localized enzymes are coloured dark green in the image. First, dihydroxyacetone phosphate (or glycerone phosphate) from glycolysis is used by the cytosolic enzyme glycerol-3-phosphate dehydrogenase [NAD(+)] to synthesize sn-glycerol 3-phosphate. Second, the mitochondrial outer membrane enzyme glycerol-3-phosphate acyltransferase esterifies an acyl-group to the sn-1 position of sn-glycerol 3-phosphate to form 1-acyl-sn-glycerol 3-phosphate (lysophosphatidic acid or LPA). The next three steps are localized to the endoplasmic reticulum membrane. The enzyme 1-acyl-sn-glycerol-3-phosphate acyltransferase converts LPA into phosphatidic acid (1,2-diacyl-sn-glycerol 3-phosphate) by esterifying an acyl-group to the sn-2 position of the glycerol backbone. Next, magnesium-dependent phosphatidate phosphatase catalyzes the conversion of phosphatidic acid into diacylglycerol. Last, the enzyme diacylglycerol O-acyltransferase synthesizes triacylglycerol from diacylglycerol and a fatty acyl-CoA.

Steps:
1. NADH + Dihydroxyacetone phosphate + Hydrogen Ion => NAD + Glycerol 3-phosphate; catalyst: Glycerol-3-phosphate dehydrogenase [NAD(+)], cytoplasmic (Gpd1)
2. Eicosanoyl-CoA + Glycerol 3-phosphate => Coenzyme A + LPA(20:0/0:0); catalyst: Glycerol-3-phosphate acyltransferase 1, mitochondrial (Gpam)
3. Transport: LPA(20:0/0:0) [Mitochondrial Outer Membrane] => LPA(20:0/0:0) [Endoplasmic Reticulum Membrane]
4. LPA(20:0/0:0) + Anteisoheneicosanoyl-CoA => Coenzyme A + PA(20:0/a-21:0); catalyst: 1-acyl-sn-glycerol-3-phosphate acyltransferase beta (Agpat2)
5. Water + PA(20:0/a-21:0) => DG(20:0/a-21:0/0:0) + Phosphate; catalyst: Phosphatidate phosphatase LPIN1 (Lpin1)
6. Isoeicosanoyl-CoA + DG(20:0/a-21:0/0:0) => Coenzyme A + TG(20:0/a-21:0/i-20:0); catalyst: Diacylglycerol O-acyltransferase 1 (Dgat1)

Linked pathways:
Glycolysis via Dihydroxyacetone phosphate

Proteins:
Diacylglycerol O-acyltransferase 1 (Dgat1, Q9Z2A7); Glycerol-3-phosphate acyltransferase 1, mitochondrial (Gpam, Q61586); Phosphatidate phosphatase LPIN1 (Lpin1, Q91ZP3); 1-acyl-sn-glycerol-3-phosphate acyltransferase beta (Agpat2, Q8K3K7); Glycerol-3-phosphate dehydrogenase [NAD(+)], cytoplasmic (Gpd1, P13707)

Metabolites:
Anteisoheneicosanoyl-CoA; Coenzyme A; DG(20:0/a-21:0/0:0); Dihydroxyacetone phosphate; Eicosanoyl-CoA; Glycerol 3-phosphate; Hydrogen Ion; Isoeicosanoyl-CoA; LPA(20:0/0:0); NAD; NADH; PA(20:0/a-21:0); Phosphate; TG(20:0/a-21:0/i-20:0); Water

Pathway: De Novo Triacylglycerol Biosynthesis TG(20:0/a-21:0/i-20:0) (SMP0102030, PW103070)